One subsystem of iEde2091 (ssbio/E_dermatitidis_model), a genome-scale metabolic model of an organism or community that the file does not name: 16 reactions.
The model file names no subsystems; reactions are grouped by the subsystem or pathway that their identifiers have in BiGG, VMH, KEGG or MetaCyc, so a group may be only a fragment of its pathway.

reaction | equation | compartment | EC | gene rule | PMID
(S)-3-Hydroxybutanoyl-CoA hydro-lyase | H2O + Crotonyl-CoA => (S)-3-Hydroxybutyryl-CoA | cytosol | - | - | -
(S)-3-Hydroxybutanoyl-CoA:NAD+ oxidoreductase | NAD + (S)-3-Hydroxybutyryl-CoA <=> H+ + Acetoacetyl-CoA + NADH | cytosol | - | - | -
Acetyl-CoA:acetyl-CoA C-acetyltransferase | CoA + Acetoacetyl-CoA => 2 Acetyl-CoA | cytosol | - | - | -
Butanoyl-CoA:oxygen 2-oxidoreductase | FAD + Butyryl-CoA <=> FADH2 + Crotonyl-CoA | mitochondrial intermembrane space | - | - | -
Hexanoyl-CoA:(acceptor) 2,3-oxidoreductase | FAD + Hexanoyl-CoA => FADH2 + (2E)-Hexenoyl-CoA | mitochondrial intermembrane space | - | - | -
Decanoyl-CoA:(acceptor) 2,3-oxidoreductase | FAD + Decanoyl-CoA => FADH2 + (2E)-Decenoyl-CoA | mitochondrial intermembrane space | - | - | -
Octanoyl-CoA:oxygen 2-oxidoreductase | FAD + Octanoyl-CoA => FADH2 + (2E)-Octenoyl-CoA | mitochondrial intermembrane space | - | - | -
Tetradecanoyl-CoA:(acceptor) 2,3-oxidoreductase | FAD + Myristoyl-CoA => FADH2 + (2E)-Tetradecenoyl-CoA | mitochondrial intermembrane space | - | - | -
Palmitoyl-CoA:oxygen 2-oxidoreductase | FAD + Palmitoyl-CoA => FADH2 + (2E)-Hexadecenoyl-CoA | mitochondrial intermembrane space | - | - | -
primary_alcohol:NAD+ oxidoreductase | NAD + 1-Alcohol <=> H+ + NADH + RCHO | cytosol | - | - | -
cis,cis-3,6-Dodecadienoyl-CoA delta3-cis-delta2-trans-isomerase | Cis,Cis-3,6-Dodecadienoyl Coenzyme A <=> Trans,Cis-Lauro-2,6-Dienoyl Coenzyme A | cytosol | - | - | -
Fatty acid,reduced-flaboprotein:oxygen oxidoreductase | O2 + 3 H+ + Reduced flavoprotein + Fatty acid <=> H2O + alpha-Hydroxy fatty acid + Oxidized flavoprotein | mitochondrial intermembrane space | - | - | -
cis,cis-3,6-Dodecadienoyl-CoA delta3-cis-delta2-trans-isomerase | Cis,Cis-3,6-Dodecadienoyl Coenzyme A <=> Trans,Cis-Lauro-2,6-Dienoyl Coenzyme A | mitochondrial intermembrane space | - | - | -
(S)-3-Hydroxybutanoyl-CoA:NAD+ oxidoreductase | NAD + (S)-3-Hydroxybutyryl-CoA <=> H+ + NADH + Acetoacetyl-CoA | mitochondrial intermembrane space | - | - | -
Acetyl-CoA:acetyl-CoA C-acetyltransferase | CoA + Acetoacetyl-CoA => 2 Acetyl-CoA | mitochondrial intermembrane space | - | - | -
Lauroyl-CoA:(acceptor) 2,3-oxidoreductase | FAD + Lauroyl-CoA => FADH2 + (2E)-Dodecenoyl-CoA | mitochondrial intermembrane space | - | - | -

Subsystem: Fatty Acid Degradation